Glycolysis / Gluconeogenesis in an organism or community that the file does not name
Subsystem of SRR9274620.asm1 (Gibbons-Lab/2021_microbiome_course_data), a genome-scale metabolic model of an organism or community that the file does not name. It holds 25 reactions and 27 genes.
The model file names no subsystems; reactions are grouped by the subsystem or pathway that their identifiers have in BiGG, VMH, KEGG or MetaCyc, so a group may be only a fragment of its pathway.

reaction | equation | compartment | EC | gene rule | PMID
ALCD2y: Alcohol dehydrogenase (ethanol, NADP) | Ethanol + NADP+ <=> Acetaldehyde + H+ + NADPH | cytosol | 1.1.1.1, 1.1.1.184, 1.1.1.2, 1.1.1.21, 1.1.1.71 | k141_37_446 or k141_5_20 | -
ENO: Enolase | D-Glycerate 2-phosphate <=> H2O + Phosphoenolpyruvate | cytosol | 4.2.1.11 | k141_37_293 | -
PYK: Pyruvate kinase | ADP + H+ + Phosphoenolpyruvate => ATP + Pyruvate | cytosol | 2.7.1.40 | k141_37_259 | -
LDH_L: L-lactate dehydrogenase | L-Lactate + NAD+ <=> H+ + NADH + Pyruvate | cytosol | 1.1.1.27 | k141_34_158 | -
PDH: Pyruvate dehydrogenase | CoA + NAD+ + Pyruvate => Acetyl-CoA + CO2 + NADH | cytosol | 1.2.1.51, 1.2.4.1, 1.8.1.4, 2.3.1.12 | k141_34_397 | -
PPS: Phosphoenolpyruvate synthase | ATP + H2O + Pyruvate => AMP + 2 H+ + Phosphoenolpyruvate + Phosphate | cytosol | 2.7.9.2 | k141_28_6 | -
FBA: Fructose-bisphosphate aldolase | D-Fructose 1,6-bisphosphate <=> Dihydroxyacetone phosphate + Glyceraldehyde 3-phosphate | cytosol | 4.1.2.13 | k141_32_73 | -
TPI: Triose-phosphate isomerase | Dihydroxyacetone phosphate <=> Glyceraldehyde 3-phosphate | cytosol | 5.3.1.1 | k141_37_41 or k141_37_42 | -
GAPD: Glyceraldehyde-3-phosphate dehydrogenase | Glyceraldehyde 3-phosphate + NAD+ + Phosphate <=> 3-Phospho-D-glyceroyl phosphate + H+ + NADH | cytosol | 1.2.1.12, 1.2.1.59 | k141_34_195 | -
GAPDi_nadp: Glyceraldehyde-3-phosphate dehydrogenase (NAD(P)+) (phosphorylating) | 3-Phospho-D-glyceroyl phosphate + H+ + NADPH => Glyceraldehyde 3-phosphate + NADP+ + Phosphate | cytosol | 1.2.1.13, 1.2.1.59 | k141_34_195 | -
PGK: Phosphoglycerate kinase | 3-Phospho-D-glycerate + ATP <=> 3-Phospho-D-glyceroyl phosphate + ADP | cytosol | 2.7.2.3 | k141_37_41 | -
FBP: Fructose-bisphosphatase | D-Fructose 1,6-bisphosphate + H2O => D-Fructose 6-phosphate + Phosphate | cytosol | 3.1.3.11 | k141_34_347 or k141_37_411 | -
G6PI3: Glucose 6 phosphate isomerase | Beta D glucose 6 phosphate <=> D-Fructose 6-phosphate | cytosol | 5.3.1.9 | k141_37_721 | -
PGI: Glucose-6-phosphate isomerase | D-Glucose 6-phosphate <=> D-Fructose 6-phosphate | cytosol | 5.3.1.9 | k141_37_721 | -
PGI1c: Glucose-6-phosphateisomerase,glycosome | Alpha-D-glucose 6 phosphate <=> D-Fructose 6-phosphate | cytosol | - | k141_37_721 | -
G1PP: Glucose-1-phosphatase | D-Glucose 1-phosphate + H2O => D-Glucose + Phosphate | cytosol | 3.1.3.10 | k141_34_347 or k141_34_428 | -
HEX1: Hexokinase (D-glucose:ATP) | ATP + D-Glucose => ADP + D-Glucose 6-phosphate + H+ | cytosol | 2.7.1.1, 2.7.1.2 | k141_34_179 or k141_34_384 or k141_37_638 or k141_3_47 | -
G6PP: Glucose-6-phosphate phosphatase | D-Glucose 6-phosphate + H2O => D-Glucose + Phosphate | cytosol | 3.1.3.58, 3.1.3.9 | k141_34_384 or k141_34_428 or k141_37_505 | -
G1PPpp: Glucose-1-phosphatase | D-Glucose 1-phosphate + H2O => D-Glucose + Phosphate | periplasm | 3.1.3.10 | k141_33_31 | -
GCCc: Glycine-cleavage complex | Dihydrolipolprotein H2S2X + NAD+ => H+ + Lipoylprotein S2X + NADH | cytosol | 1.8.1.4 | k141_11_29 or k141_34_397 | -
GLGC: Glucose-1-phosphate adenylyltransferase | ATP + D-Glucose 1-phosphate + H+ => ADPglucose + Diphosphate | cytosol | 2.7.7.27 | k141_37_166 | -
GLUKA_1: Glucokinase/hexokinase (glc-A) | ATP + Alpha D-glucose => ADP + Alpha-D-glucose 6 phosphate + H+ | cytosol | - | k141_37_638 | -
PGM: Phosphoglycerate mutase | D-Glycerate 2-phosphate <=> 3-Phospho-D-glycerate | cytosol | 5.4.2.1, 5.4.2.11, 5.4.2.12 | k141_37_185 or k141_37_575 | -
GLBRAN2: 1,4-alpha-glucan branching enzyme (glycogen -> bglycogen) | Glycogen C6H10O5 => Branching glycogen | cytosol | 2.4.1.18 | k141_37_271 | -
GLDBRAN2: Glycogen debranching enzyme (bglycogen -> glycogen) | Branching glycogen => Glycogen C6H10O5 | cytosol | 2.4.1.18 | k141_37_254 | -

Genes: k141_37_446, k141_5_20, k141_37_293, k141_32_73, k141_34_347, k141_37_411, k141_34_428, k141_33_31, k141_37_721, k141_34_384, k141_37_505, k141_34_195, k141_11_29, k141_34_397, k141_37_271, k141_37_254, k141_37_166, k141_37_638, k141_34_179, k141_3_47, k141_34_158, k141_37_41, k141_37_185, k141_37_575, k141_28_6, k141_37_259, k141_37_42